One subsystem of 1310.8 (emmamglass/PATHGENN), a genome-scale metabolic model of Streptococcus sobrinus: 6 reactions and 9 genes.
The model file names no subsystems; reactions are grouped by the subsystem or pathway that their identifiers have in BiGG, VMH, KEGG or MetaCyc, so a group may be only a fragment of its pathway.
Identifiers like lrs:PX52LOC_04805 are KEGG genes, often of other species, which seem to stand in for this genome's matching genes.

1. Nitrile aminohydrolase, EC 3.5.5.1
   Cyanobenzene + 2 H2O <-> Benzoate + NH3  (cytosol)
   Genes: lrs:PX52LOC_04805

2. vanillin:NAD oxidoreductase, EC 1.2.1.67
   Vanillin + H2O + NAD <-> Vanillate + NADH + 2 H+  (cytosol)
   Genes: pstg:E8M01_18255 or phr:C6569_00880

3. (S)-2-Hydroxy-2-Phenylacetate:Acceptor 2-Oxidoreductase, EC 1.1.99.31
   (S)-Mandelate + FMN <-> Benzoylformate + FMNH2  (cytosol)
   Genes: bhm:D558_0941

4. Acylamide aminohydrolase, EC 3.5.1.4
   Benzamide + H2O -> NH3 + Benzoate  (cytosol)
   Genes: fbt:D770_25305 or lagg:B0E33_10030

5. 4-Nitrophenylphosphatase, EC 3.1.3.1, 3.1.3.2, 3.1.3.41
   4-Nitrophenyl phosphate + H2O <-> PNP + Phosphate  (cytosol)
   Genes: ssob:DK181_06820 or cdy:F3K33_12785

6. Benzoyl phosphate phosphohydrolase, EC 3.6.1.7
   Benzoyl phosphate + H2O -> Phosphate + H+ + Benzoate  (cytosol)
   Genes: ssob:DK181_07750

Subsystem: Aminobenzoate degradation